One subsystem of AGORA2 Lactococcus garvieae IPLA 31405, a genome-scale metabolic model of Lactococcus garvieae IPLA 31405, version 2.01: 5 reactions and 7 genes.
Reactions are grouped by the subsystem they have in other AGORA2 strains.

1. ATP:1D-Myo-Inositol-1, 3, 4, 6-Tetrakisphosphate 5-Phosphotransferase, EC 2.7.1.140
   ATP + myo-inositol 1,3,4,6-tetrakisphosphate(8-) => ADP + H+ + myo-inositol 1,3,4,5,6-pentakisphosphate(10-)  (cytoplasm)
   Genes: WP_003132988.1 or Y7C_RS02000 or Y7C_RS00095 or WP_004256005.1

2. Myo-Inositol 1-Phosphatase, EC 3.1.3.25
   H2O + 1D-myo-inositol 1-phosphate(2-) => myo-inositol + phosphate  (cytoplasm)
   Genes: WP_017370715.1 or Y7C_RS03895

3. Myo-Inositol 3-Phosphatase, EC 3.1.3.25
   H2O + 1D-myo-inositol 3-phosphate(2-) => myo-inositol + phosphate  (cytoplasm)
   Genes: WP_017370715.1 or Y7C_RS03895

4. Myo-Inositol 4-Phosphatase, EC 3.1.3.25
   H2O + 1D-myo-inositol 4-phosphate(2-) => myo-inositol + phosphate  (cytoplasm)
   Genes: Y7C_RS03895 or WP_017370715.1

5. ATP:1-phosphatidyl-1D-myo-inositol-4-phosphate 5-phosphotransferase
   ATP + 1-phosphatidyl-1D-myo-inositol 4-phosphate(3-) <=> ADP + H+ + phosphatidylinositol 4,5-bisphosphate  (cytoplasm)
   Genes: I6G86_RS09535 [WP_004259021.1]

Genes: WP_003132988.1, Y7C_RS02000, Y7C_RS00095, WP_004256005.1, WP_017370715.1, Y7C_RS03895, I6G86_RS09535

Subsystem: Inositol phosphate metabolism